Pantothenate and CoA biosynthesis in Pseudomonas aeruginosa (strain LESB58)
Subsystem of Path2Models BMID000000141243, a genome-scale metabolic model of Pseudomonas aeruginosa (strain LESB58). It holds 23 reactions and 40 genes.
The model assigns no subsystems; reactions are grouped by the KEGG pathway of their KEGG reaction, so a group may be only a fragment of its pathway. Arrows are two-way because the pipeline did not curate directions.

- H(+) + 2 pyruvate <-> CO(2) + 2-acetyllactate in the intracellular. pyruvate:pyruvate acetaldehydetransferase (decarboxylating) (EC 2.2.1.6, 4.1.3.18), encoded by PLES_07471 or PLES_32871 or PLES_39961 or PLES_50801 or PLES_50811 or MetaCyc_GHJW_761_MONOMER or MetaCyc_GHJW_5159_MONOMER or MetaCyc_GHJW_5160_MONOMER.
- H(+) + 2-acetyllactate + NADPH <-> NADP(+) + 2,3-dihydroxy-3-methylbutanoate in the intracellular. 2,3-Dihydroxy-3-methylbutanoate:NADP+ oxidoreductase (isomerizing) (EC 1.1.1.86), encoded by PLES_50791 or MetaCyc_GHJW_5158_MONOMER.
- 2,3-dihydroxy-3-methylbutanoate <-> H2O + 3-methyl-2-oxobutanoate in the intracellular. 2,3-Dihydroxy-3-methylbutanoate hydro-lyase (EC 4.2.1.9), encoded by PLES_03501 or MetaCyc_GHJW_351_MONOMER.
- 3-methyl-2-oxobutanoate + L-glutamate <-> L-valine zwitterion + 2-oxoglutarate in the intracellular. L-Valine:2-oxoglutarate aminotransferase (EC 2.6.1.42, 2.6.1.6), encoded by PLES_54021 or PLES_16421 or PLES_22371 or MetaCyc_GHJW_5491_MONOMER.
- (6R)-5,10-methylenetetrahydrofolate + H2O + 3-methyl-2-oxobutanoate <-> (6S)-5,6,7,8-tetrahydrofolate + 2-dehydropantoate in the intracellular. 5,10-Methylenetetrahydrofolate:3-methyl-2-oxobutanoate hydroxymethyltransferase (EC 2.1.2.11), encoded by PLES_37291 or PLES_51141 or MetaCyc_GHJW_3778_MONOMER or MetaCyc_GHJW_5197_MONOMER.
- H(+) + NADPH + 2-dehydropantoate <-> NADP(+) + (R)-pantoate in the intracellular. (R)-Pantoate:NADP+ 2-oxidoreductase (EC 1.1.1.169), encoded by PLES_35771 or PLES_47761 or MetaCyc_GHJW_3626_MONOMER or MetaCyc_GHJW_4841_MONOMER.
- H(+) + diphosphate(3-) + AMP + (R)-pantothenate <-> beta-alanine zwitterion + ATP + (R)-pantoate in the intracellular. (R)-Pantoate:beta-alanine ligase (AMP-forming) (EC 6.3.2.1), encoded by PLES_51151 or MetaCyc_GHJW_5198_MONOMER.
- H(+) + L-aspartate(1-) <-> CO(2) + beta-alanine zwitterion in the intracellular. L-aspartate 1-carboxy-lyase (beta-alanine-forming) (EC 4.1.1.11, 4.1.1.15), encoded by PLES_51161 or MetaCyc_GHJW_5199_MONOMER.
- H2O + (R)-pantothenate <-> beta-alanine zwitterion + (R)-pantoate in the intracellular. Pantothenate amidohydrolase (EC 3.5.1.22), encoded by PLES_51151.
- H(+) + diphosphate(3-) + AMP + (R)-4'-phosphopantothenate <-> beta-alanine zwitterion + (R)-4-phosphonatopantoate + ATP in the intracellular. (R)-4-phosphopantoate:beta-alanine ligase (AMP-forming) (EC 6.3.2.36), encoded by MetaCyc_GHJW_5806_MONOMER.
- H(+) + N-[(R)-4-phosphonatopantothenoyl]-L-cysteinate <-> CO(2) + D-pantetheine 4'-phosphate in the intracellular. N-[(R)-4'-Phosphopantothenoyl]-L-cysteine carboxy-lyase (EC 4.1.1.36), encoded by PLES_57151 or MetaCyc_GHJW_5806_MONOMER.
- H(+) + D-pantetheine 4'-phosphate + ADP <-> pantetheine + ATP in the intracellular. ATP:pantothenate 4'-phosphotransferase (EC 2.7.1.33, 2.7.1.34), encoded by PLES_06491.
- H(+) + ATP + D-pantetheine 4'-phosphate <-> diphosphate(3-) + 3'-dephospho-CoA(2-) in the intracellular. ATP:pantetheine-4'-phosphate adenylyltransferase (EC 2.7.7.3), encoded by PLES_03601 or MetaCyc_GHJW_361_MONOMER.
- H(+) + CoA + ADP <-> ATP + 3'-dephospho-CoA(2-) in the intracellular. ATP:dephospho-CoA 3'-phosphotransferase (EC 2.7.1.24), encoded by PLES_49121 or MetaCyc_GHJW_4980_MONOMER.
- H2O + 3'-dephospho-CoA(2-) <-> 2 H(+) + AMP + D-pantetheine 4'-phosphate in the intracellular. Dephospho-CoA nucleotidohydrolase (EC 3.6.1.9), encoded by PLES_03601.
- H2O + holo-[acyl-carrier protein] <-> apo-[acyl-carrier protein] + D-pantetheine 4'-phosphate in the intracellular. [Acyl-carrier-protein] 4'-pantetheine-phosphohydrolase (EC 3.1.4.14), encoded by MetaCyc_GHJW_1867_MONOMER or MetaCyc_GHJW_4617_MONOMER.
- CoA + apo-[acyl-carrier protein] <-> adenosine 3',5'-bisphosphate + holo-[acyl-carrier protein] in the intracellular. CoA:apo-[acyl-carrier-protein] pantetheinephosphotransferase (EC 2.7.8.-, 2.7.8.7), no gene assigned.
- H(+) + diphosphate(3-) + AMP + N-[(R)-4-phosphonatopantothenoyl]-L-cysteinate <-> ATP + (R)-4'-phosphopantothenate + L-cysteine zwitterion in the intracellular. (R)-4'-Phosphopantothenate:L-cysteine ligase (EC 6.3.2.5), encoded by PLES_57151.
- (R)-4'-phosphopantothenate + L-cysteine zwitterion + CTP(3-) <-> H(+) + diphosphate(3-) + CMP + N-[(R)-4-phosphonatopantothenoyl]-L-cysteinate in the intracellular. (R)-4'-Phosphopantothenate:L-cysteine ligase (EC 6.3.2.5), encoded by PLES_57151 or MetaCyc_GHJW_5806_MONOMER.
- H(+) + N-[(R)-4-phosphonatopantothenoyl]-L-cysteinate + ADP <-> ATP + N-[(R)-pantothenoyl]-L-cysteinate in the intracellular. ATP:pantothenate 4'-phosphotransferase (EC 2.7.1.33), encoded by PLES_06491.
- H(+) + (R)-4'-phosphopantothenate + ADP <-> ATP + (R)-pantothenate in the intracellular. ATP:pantothenate 4'-phosphotransferase (EC 2.7.1.33), encoded by PLES_06491 or MetaCyc_GHJW_657_MONOMER.
- H(+) + NADH(2-) + uracil <-> 5,6-dihydrouracil + NAD(+) in the intracellular. 5,6-Dihydrouracil:NAD+ oxidoreductase (EC 1.3.1.1), encoded by MetaCyc_GHJW_438_MONOMER.
- H2O + 5,6-dihydrouracil <-> H(+) + N-carbamoyl-beta-alaninate in the intracellular. 5,6-Dihydrouracil amidohydrolase (EC 3.5.2.2), encoded by PLES_04391.